One subsystem of blankName (saracardoso/Metabolic_Models), a genome-scale metabolic model of Homo sapiens: 40 reactions and 81 genes.

- ethanol + NAD+ => acetaldehyde + H+ + NADH in the cytosol. MAR03905 (EC 1.1.1.1, 1.1.1.71), encoded by ADHFE1 or ADH6 or PTGR3 or ADH1A or ADH7 or ADH1B or ADH5 or ADH4 or ADH1C. PMID 10868354, 12491384, 12818203, 14674758, 15289102, 15299346, 15327949, 15682493, 15713978. Closed in the default model.
- acetaldehyde + H2O + NADP+ => acetate + 2 H+ + NADPH in the cytosol. MAR04283 (EC 1.2.1.5), encoded by ALDH3B1 or ALDH3A1 or ALDH3B2 or ALDH1A3. PMID 16411662, 2060039, 7779080, 8155713, 8605195, 9228057. Closed in the default model.
- acetate + ATP + CoA => acetyl-CoA + AMP + PPi in the cytosol. MAR04097 (EC 6.2.1.1), encoded by ACSS2. PMID 10843999, 11150295, 2884217, 4737256, 5995.
- acetate + ATP + H+ => acetyl adenylate + PPi in the cytosol. MAR04133 (EC 6.2.1.1), encoded by ACSS2. PMID 10843999, 14086739, 238571, 2901103.
- acetyl adenylate + CoA => acetyl-CoA + AMP + H+ in the cytosol. MAR04108 (EC 6.2.1.1), encoded by ACSS2. PMID 10843999, 14086739, 238571, 2901103.
- ethanol + NADP+ => acetaldehyde + H+ + NADPH in the cytosol. MAR03907 (EC 1.1.1.2), encoded by AKR1A1.
- CoA + NAD+ + pyruvate => acetyl-CoA + CO2 + NADH in the mitochondria. MAR04137 (EC 1.2.4.1, 2.3.1.12, 1.8.1.4, 1.2.1.51), encoded by DLD and PDHX and (PDHA1 or PDHA2) and DLAT and PDHB. PMID 11079566, 2643922, 8548923, 2249846.
- H+ + NADH + pyruvate <=> L-lactate + NAD+ in the peroxisome. MAR04281 (EC 1.1.1.27), encoded by LDHB or LDHA or UEVLD or LDHC or LDHAL6A or LDHAL6B. PMID 12042361, 17045662, 7449128, 9927705.
- acetaldehyde + H2O + NAD+ => acetate + 2 H+ + NADH in the mitochondria. MAR08357 (EC 1.2.1.3), encoded by ALDH3A2 or ALDH2 or ALDH1B1 or ALDH9A1 or ALDH7A1. Closed in the default model.
- acetate + ATP + CoA => acetyl-CoA + AMP + PPi in the mitochondria. MAR04099 (EC 6.2.1.1), encoded by ACSS3 or ACSS1. PMID 10843999, 11150295, 2884217, 4737256, 5995. Closed in the default model.
- H2O + methylglyoxal + NADP+ => 2 H+ + NADPH + pyruvate in the cytosol. MAR04360 (EC 1.2.1.49), encoded by PTGR3. PMID 20958, 4383524, 4391087, 6014, 7107625, 7107626, 7144586, 7763257, 7993370.
- H+ + NADH + pyruvate => L-lactate + NAD+ in the cytosol. MAR04388 (EC 1.1.1.27), encoded by LDHB or LDHA or UEVLD or LDHC or LDHAL6A or LDHAL6B. PMID 12042361, 17045662, 7449128, 9927705. Closed in the default model.
- 2-phospho-D-glycerate <=> H2O + PEP in the cytosol. MAR04363 (EC 4.2.1.11), encoded by ENO1 or ENO3 or ENO2. PMID 3536714, 7357031.
- ADP + H+ + PEP => ATP + pyruvate in the cytosol. MAR04358 (EC 2.7.1.40), encoded by PKM or TMEM54 or PKLR or HCN3. PMID 1009117, 7154942. Closed in the default model.
- 2-phospho-D-glycerate => 3-phospho-D-glycerate in the cytosol. MAR04365 (EC 5.4.2.11), encoded by PGAM2 or PGAM1 or BPGM or PGAM4. PMID 2840859, 6322090, 9688259. Closed in the default model.
- 1,3-bisphospho-D-glycerate + ADP <=> 3-phospho-D-glycerate + ATP in the cytosol. MAR04368 (EC 2.7.2.3), encoded by CRISP3 or PGK1 or MIA3 or PGK2. PMID 367367, 4203909.
- 1,3-bisphospho-D-glycerate + H2O => 3-phospho-D-glycerate + H+ + Pi in the cytosol. MAR04370 (EC 3.6.1.7), encoded by ACYP1 or ACYP2. Closed in the default model.
- 1,3-bisphospho-D-glycerate => 2,3-bisphospho-D-glycerate + H+ in the cytosol. MAR04371 (EC 5.4.2.1, 5.4.2.4), encoded by PGAM2 or PGAM1 or BPGM or PGAM4.
- 2,3-bisphospho-D-glycerate + H2O => 3-phospho-D-glycerate + Pi in the cytosol. MAR04372 (EC 3.1.3.13), encoded by BPGM.
- 1,3-bisphospho-D-glycerate + H+ + NADH => GAP + NAD+ + Pi in the cytosol. MAR04373 (EC 1.2.1.12), encoded by GAPDHS or GAPDH. PMID 12027953, 14993695, 3370218, 7144574. Closed in the default model.
- DHAP + GAP <=> fructose-1,6-bisphosphate in the cytosol. MAR04375 (EC 4.1.2.13), encoded by ALDOC or ALDOB or ALDOA or LOC112694756. PMID 10641038, 10797566, 12417303, 12676688, 1392515, 2752067.
- fructose-1,6-bisphosphate + H2O => fructose-6-phosphate + Pi in the cytosol. MAR04377 (EC 3.1.3.11), encoded by FBP2 or FBP1. PMID 15295071, 214743, 3032541.
- ATP + fructose-6-phosphate => ADP + fructose-1,6-bisphosphate + H+ in the cytosol. MAR04379 (EC 2.7.1.11), encoded by PFKP or PFKL or PFKM. PMID 12049998, 5667967. Closed in the default model.
- fructose-6-phosphate + UTP => fructose-1,6-bisphosphate + H+ + UDP in the cytosol. MAR04301 (EC 2.7.1.11), encoded by PFKP or PFKL or PFKM or CFAP410. PMID 11945275, 4276999. Closed in the default model.
- fructose-6-phosphate <=> glucose-6-phosphate in the cytosol. MAR04381 (EC 5.3.1.9), encoded by GPI. PMID 2272676, 2843500.
- glucose-1-phosphate <=> glucose-6-phosphate in the cytosol. MAR04396 (EC 5.4.2.2, 5.4.2.5, 5.4.2.6, 5.2.2.2), encoded by PGM1 or PGM5 or PGM2. PMID 600270.
- beta-D-glucose-6-phosphate <=> glucose-6-phosphate in the cytosol. MAR07748 (EC 5.3.1.9), encoded by GPI.
- beta-D-glucose-6-phosphate <=> fructose-6-phosphate in the cytosol. MAR07749 (EC 5.3.1.9), encoded by GPI.
- DHAP <=> GAP in the cytosol. MAR04391 (EC 5.3.1.1), encoded by TPI1. PMID 1168838, 15262334, 15522269, 1959537, 2339591.
- glucose-6-phosphate + H2O => glucose + Pi in the endoplasmic reticulum. MAR04521 (EC 3.1.3.9), encoded by G6PC1 or G6PC3 or G6PC2. PMID 12101013, 12485600, 1662952, 6291517, 6321405, 6935637. Closed in the default model.
- H+ + lipoamide + pyruvate => CO2 + S-acetyldihydrolipoamide in the mitochondria. MAR06410 (EC 1.2.4.1), encoded by (PDHA1 and PDHB) or (PDHA2 and PDHB). PMID 18032470, 2323578, 2748588.
- CoA + S-acetyldihydrolipoamide => acetyl-CoA + dihydrolipoamide in the mitochondria. MAR06412 (EC 2.3.1.12), encoded by (DLD and PDHA1 and DLAT and PDHB) or (DLD and DLAT and PDHA2 and PDHB). PMID 12108679, 14741190.
- beta-D-glucose <=> glucose in the cytosol. MAR07745 (EC 5.1.3.3), encoded by GALM.
- ATP + glucose => ADP + glucose-6-phosphate + H+ in the cytosol. MAR04394 (EC 2.7.1.1, 2.7.1.2, 2.7.1.147), encoded by GCK or HKDC1 or HK1 or ADPGK or HK2 or HK3. PMID 16906315, 7061426, 7150652, 8717435. Closed in the default model.
- ATP + beta-D-glucose => ADP + beta-D-glucose-6-phosphate + H+ in the cytosol. MAR07746 (EC 2.7.1.1, 2.7.1.2), encoded by GCK or HKDC1 or HK1 or HK2 or HK3. Closed in the default model.
- ADP + beta-D-glucose => AMP + beta-D-glucose-6-phosphate + H+ in the cytosol. MAR07747 (EC 2.7.1.147), encoded by ADPGK.
- ethanol + H2O2 => acetaldehyde + 2 H2O in the peroxisome. MAR08360 (EC 1.11.1.6), encoded by CAT.
- ethanol + H+ + NADPH + O2 => acetaldehyde + 2 H2O + NADP+ in the cytosol. MAR08757, encoded by CYP2E1. Closed in the default model.
- FAD [mitochondria] + sn-glycerol-3-phosphate [cytosol] => DHAP [cytosol] + FADH2 [mitochondria]. Glycerol-3-Phosphate Dehydrogenase (FAD), Mitochondrial (EC 1.1.99.5), encoded by GPD2. PMID 11385633, 8549872. Closed in the default model.
- DHAP + erythrose-4-phosphate => sedoheptulose-1,7-bisphosphate in the cytosol. MAR04355 (EC 4.1.2.13), encoded by ALDOC or ALDOB or ALDOA or LOC112694756. PMID 10214945, 2198022, 4052378, 4084320, 6952783. Closed in the default model.

Genes: ADHFE1, ADH6, PTGR3, ADH1A, ADH7, ADH1B, ADH5, ADH4, ADH1C, AKR1A1, ACSS2, ACSS3, ACSS1, DLD, PDHX, PDHA1, PDHA2, DLAT, PDHB, LDHB, LDHA, UEVLD, LDHC, LDHAL6A, LDHAL6B, ALDH3B1, ALDH3A1, ALDH3B2, ALDH1A3, ALDH3A2, ALDH2, ALDH1B1, ALDH9A1, ALDH7A1, PFKP, PFKL, PFKM, CFAP410, ALDOC, ALDOB, ALDOA, LOC112694756, PKM, TMEM54, PKLR, HCN3, ENO1, ENO3, ENO2, PGAM2, PGAM1, BPGM, PGAM4, CRISP3, PGK1, MIA3, PGK2, ACYP1, ACYP2, GAPDHS, GAPDH, FBP2, FBP1, GPI, TPI1, GCK, HKDC1, HK1, ADPGK, HK2, HK3, PGM1, PGM5, PGM2, G6PC1, G6PC3, G6PC2, GALM, CAT, CYP2E1, GPD2

Subsystem: Glycolysis / Gluconeogenesis